bg11-EX_photon_e127.48-EX_fe2_e6.61eminus05-EX_fe3_e6.02eminus05-no_Fe_30Context_Model (extrevaro/e-merlin): Glycolysis / Gluconeogenesis
Organism: an organism or community that the file does not name
20 reactions and 29 genes.
The model file names no subsystems; reactions are grouped by the subsystem or pathway that their identifiers have in BiGG, VMH, KEGG or MetaCyc, so a group may be only a fragment of its pathway.

1. Enolase, EC 4.2.1.11
   D-Glycerate 2-phosphate <-> H2O + Phosphoenolpyruvate  (cytosol)
   Genes: SGL_RS17675

2. Pyruvate kinase, EC 2.7.1.40
   ADP C10H12N5O10P2 + H+ + Phosphoenolpyruvate -> ATP C10H12N5O13P3 + Pyruvate  (cytosol)
   Genes: SGL_RS07035 or SGL_RS15640

3. Pyruvate-ferredoxin oxidoreductase, EC 1.2.7.1, 1.2.7.11
   CoA + Pyruvate + 2 Oxidized ferredoxin -> H+ + CO2 + Acetyl-CoA + 2 Reduced ferredoxin  (cytosol)
   Genes: SGL_RS16420

4. Pyruvate dehydrogenase, EC 1.2.1, 1.2.1.51, 1.2.4.1
   NAD+ + CoA + Pyruvate -> NADH + CO2 + Acetyl-CoA  (cytosol)
   Genes: SGL_RS02780 or SGL_RS12465 or (SGL_RS06345 and SGL_RS12345)

5. Fructose-bisphosphate aldolase, EC 4.1.2.13
   D-Fructose 1,6-bisphosphate <-> Glyceraldehyde 3-phosphate + Dihydroxyacetone phosphate  (cytosol)
   Genes: SGL_RS11345 or SGL_RS13385

6. Triose-phosphate isomerase, EC 5.3.1.1
   Dihydroxyacetone phosphate <-> Glyceraldehyde 3-phosphate  (cytosol)
   Genes: SGL_RS13180

7. Glyceraldehyde-3-phosphate dehydrogenase, EC 1.2.1.12, 1.2.1.59
   NAD+ + Phosphate + Glyceraldehyde 3-phosphate -> H+ + NADH + 3-Phospho-D-glyceroyl phosphate  (cytosol)
   Genes: SGL_RS07215

8. Glyceraldehyde-3-phosphate dehydrogenase (NAD(P)+) (phosphorylating), EC 1.2.1.13, 1.2.1.59
   H+ + NADPH + 3-Phospho-D-glyceroyl phosphate -> NADP+ + Phosphate + Glyceraldehyde 3-phosphate  (cytosol)
   Genes: SGL_RS17045

9. Diphosphoglyceromutase, EC 5.4.2.4
   3-Phospho-D-glyceroyl phosphate <-> H+ + 2 3 Disphospho D glycerate C3H3O10P2  (cytosol)
   Genes: SGL_RS12450

10. Phosphoglycerate kinase, EC 2.7.2.3
   ATP C10H12N5O13P3 + 3-Phospho-D-glycerate <-> ADP C10H12N5O10P2 + 3-Phospho-D-glyceroyl phosphate  (cytosol)
   Genes: SGL_RS11980

11. Fructose-bisphosphatase, EC 3.1.3.11
   H2O + D-Fructose 1,6-bisphosphate -> Phosphate + D-Fructose 6-phosphate  (cytosol)
   Genes: SGL_RS09170 or SGL_RS11420

12. Glucose-6-phosphate isomerase, EC 5.3.1.9
   D-Glucose 6-phosphate <-> D-Fructose 6-phosphate  (cytosol)
   Genes: SGL_RS10125

13. Glucose 6 phosphate isomerase, EC 5.3.1.9
   Beta D glucose 6 phosphate C6H11O9P <-> D-Fructose 6-phosphate  (cytosol)
   Genes: SGL_RS10125

14. Phosphoglycerate mutase, EC 5.4.2.1, 5.4.2.11, 5.4.2.12
   D-Glycerate 2-phosphate <-> 3-Phospho-D-glycerate  (cytosol)
   Genes: SGL_RS02245 or SGL_RS06605 or SGL_RS12450 or SGL_RS14390

15. Hexokinase (D-glucose:ATP), EC 2.7.1.1, 2.7.1.2
   ATP C10H12N5O13P3 + D-Glucose -> ADP C10H12N5O10P2 + D-Glucose 6-phosphate + H+  (cytosol)
   Genes: SGL_RS12595 or SGL_RS15590

16. Glycogen phosphorylase, EC 2.4.1.1
   Phosphate + Branching glycogen -> D-Glucose 1-phosphate  (cytosol)
   Genes: SGL_RS06895 or SGL_RS07100

17. Glucose-1-phosphate adenylyltransferase, EC 2.7.7.27
   ATP C10H12N5O13P3 + H+ + D-Glucose 1-phosphate -> Diphosphate + ADPglucose C16H23N5O15P2  (cytosol)
   Genes: SGL_RS18090

18. Glycogen synthase (ADPGlc), EC 2.4.1.21
   ADPglucose C16H23N5O15P2 -> ADP C10H12N5O10P2 + H+ + Glycogen C6H10O5  (cytosol)
   Genes: SGL_RS02105 or SGL_RS12525

19. 1,4-alpha-glucan branching enzyme (glycogen -> bglycogen), EC 2.4.1.18
   Glycogen C6H10O5 -> Branching glycogen  (cytosol)
   Genes: SGL_RS12820

20. Glycogen phosphorylase
   Phosphate + Glycogen C6H10O5 -> D-Glucose 1-phosphate  (cytosol)
   Genes: SGL_RS06895 or SGL_RS07100